# Carbon metabolism - Helicobacter pullorum
KEGG pathway hpul01200
Organism: Helicobacter pullorum (Prokaryotes > Bacteria > Campylobacterota > Helicobacter)
Projected from a reference pathway through KEGG orthologs, so not all of it need apply to this organism.
Only part of this genome's gene assignments is listed here.
Class: Pathway map

Carbon metabolism is the most basic aspect of life. This map presents an overall view of central carbon metabolism, where the number of carbons is shown for each compound denoted by a circle, excluding a cofactor (CoA, CoM, THF, or THMPT) that is replaced by an asterisk. The map contains carbon utilization pathways of glycolysis (map00010), pentose phosphate pathway (map00030), and citrate cycle (map00020), and six known carbon fixation pathways (map00710 and map00720) as well as some pathways of methane metabolism (map00680). The six carbon fixation pathways are: (1) reductive pentose phosphate cycle (Calvin cycle) in plants and cyanobacteria that perform oxygenic photosynthesis, (2) reductive citrate cycle in photosynthetic green sulfur bacteria and some chemolithoautotrophs, (3) 3-hydroxypropionate bi-cycle in photosynthetic green nonsulfur bacteria, two variants of 4-hydroxybutyrate pathways in Crenarchaeota called (4) hydroxypropionate-hydroxybutyrate cycle and (5) dicarboxylate-hydroxybutyrate cycle, and (6) reductive acetyl-CoA pathway in methanogenic bacteria.

[Pentose phosphate pathway, non-oxidative phase, fructose-6P => ribose-5P (module M00007, complete in this genome)]
1) D-Fructose 6-phosphate + D-Glyceraldehyde 3-phosphate <=> D-Erythrose 4-phosphate + D-Xylulose 5-phosphate (R01067, EC 2.2.1.1). Catalysed by transketolase: tktA (NCTC13154_00200).
2) D-Erythrose 4-phosphate + D-Fructose 6-phosphate <=> Sedoheptulose 7-phosphate + D-Glyceraldehyde 3-phosphate. Sedoheptulose 7-phosphate + D-Glyceraldehyde 3-phosphate <=> D-Erythrose 4-phosphate + D-Fructose 6-phosphate (R08575, EC 2.2.1.2). Catalysed by transaldolase: tal (NCTC13154_00782).
3) Sedoheptulose 7-phosphate + D-Glyceraldehyde 3-phosphate <=> D-Ribose 5-phosphate + D-Xylulose 5-phosphate (R01641, EC 2.2.1.1). Catalysed by transketolase: tktA.
4) D-Xylulose 5-phosphate <=> D-Ribulose 5-phosphate. D-Ribulose 5-phosphate <=> D-Xylulose 5-phosphate (R01529, EC 5.1.3.1). Catalysed by ribulose-phosphate 3-epimerase: rep (NCTC13154_00252).
5) D-Ribulose 5-phosphate <=> D-Ribose 5-phosphate. D-Ribose 5-phosphate <=> D-Ribulose 5-phosphate (R01056, EC 5.3.1.6). Catalysed by ribose 5-phosphate isomerase B: rpiB (NCTC13154_01674).

[Citrate cycle, first carbon oxidation, oxaloacetate => 2-oxoglutarate (module M00010, complete in this genome)]
1) Oxaloacetate + Acetyl-CoA <=> Citrate. Citrate + CoA <=> Acetyl-CoA + H2O + Oxaloacetate (R00351, EC 2.3.3.1). Catalysed by citrate synthase: gltA (NCTC13154_00942).
2) Citrate => Isocitrate. Citrate <=> cis-Aconitate + H2O (R01325, EC 4.2.1.3). Catalysed by aconitate hydratase 2 / 2-methylisocitrate dehydratase: acnB (NCTC13154_00831). Then: Isocitrate <=> cis-Aconitate + H2O (R01900, EC 4.2.1.3). Catalysed by aconitate hydratase 2 / 2-methylisocitrate dehydratase: acnB. Alternatively: Citrate <=> Isocitrate (R01324, EC 4.2.1.3). Catalysed by aconitate hydratase 2 / 2-methylisocitrate dehydratase: acnB.
3) Isocitrate => 2-Oxoglutarate. Isocitrate + NADP+ <=> Oxalosuccinate + NADPH + H+ (R01899, EC 1.1.1.42). Catalysed by isocitrate dehydrogenase: icd (NCTC13154_01719). Then: Oxalosuccinate <=> 2-Oxoglutarate + CO2 (R00268, EC 1.1.1.42). Catalysed by isocitrate dehydrogenase: icd. Alternatively: Isocitrate + NADP+ <=> 2-Oxoglutarate + CO2 + NADPH + H+ (R00267, EC 1.1.1.42). Catalysed by isocitrate dehydrogenase: icd.

[Cysteine biosynthesis, serine => cysteine (module M00021, complete in this genome)]
1) L-Serine => O-Acetyl-L-serine. L-Serine + Acetyl-CoA <=> O-Acetyl-L-serine + CoA (R00586, EC 2.3.1.30). Catalysed by serine O-acetyltransferase: cysE_1 (NCTC13154_00191), cysE_2 (NCTC13154_00195).
2) O-Acetyl-L-serine + Hydrogen sulfide => L-Cysteine. O-Acetyl-L-serine + Hydrogen sulfide <=> L-Cysteine + Acetate (R00897, EC 2.5.1.47). Catalysed by cysteine synthase: cysK_2 (NCTC13154_00830).

[Phosphate acetyltransferase-acetate kinase pathway, acetyl-CoA => acetate (module M00579, complete in this genome)]
1) Acetyl-CoA <=> Acetyl phosphate. Acetyl-CoA + Orthophosphate <=> CoA + Acetyl phosphate (R00230, EC 2.3.1.8). Catalysed by phosphate acetyltransferase: pta (NCTC13154_00662).
2) Acetyl phosphate <=> Acetate. ATP + Acetate <=> ADP + Acetyl phosphate (R00315, EC 2.7.2.1). Catalysed by acetate kinase: ackA (NCTC13154_00661).

[Reductive pentose phosphate cycle (Calvin cycle) (module M00165, partly present)]
1) CO2 + D-Ribulose 1,5-bisphosphate => 3-Phospho-D-glycerate. Reaction R00024.
2) 3-Phospho-D-glycerate <=> 3-Phospho-D-glyceroyl phosphate. ATP + 3-Phospho-D-glycerate <=> ADP + 3-Phospho-D-glyceroyl phosphate (R01512, EC 2.7.2.3). Catalysed by phosphoglycerate kinase: pgk (NCTC13154_00269).
3) 3-Phospho-D-glyceroyl phosphate <=> D-Glyceraldehyde 3-phosphate. Reaction R01061 or R01063.
4) D-Glyceraldehyde 3-phosphate <=> Glycerone phosphate (R01015, EC 5.3.1.1). Catalysed by triosephosphate isomerase (TIM): tpiA (NCTC13154_01478).
5) D-Glyceraldehyde 3-phosphate + Glycerone phosphate <=> D-Fructose 1,6-bisphosphate. D-Fructose 1,6-bisphosphate <=> Glycerone phosphate + D-Glyceraldehyde 3-phosphate (R01068, EC 4.1.2.13). Catalysed by fructose-bisphosphate aldolase, class II: fba (NCTC13154_00486).
6) D-Fructose 1,6-bisphosphate => D-Fructose 6-phosphate. D-Fructose 1,6-bisphosphate + H2O <=> D-Fructose 6-phosphate + Orthophosphate (R00762, EC 3.1.3.11). Catalysed by fructose-1,6-bisphosphatase I: fbp (NCTC13154_00253).
7) D-Fructose 6-phosphate + D-Glyceraldehyde 3-phosphate <=> D-Erythrose 4-phosphate + D-Xylulose 5-phosphate. Reaction R01067 (tktA), as in step 1 of module M00007.
8) D-Erythrose 4-phosphate + Glycerone phosphate => Sedoheptulose 1,7-bisphosphate. Sedoheptulose 1,7-bisphosphate <=> Glycerone phosphate + D-Erythrose 4-phosphate (R01829, EC 4.1.2.13). Catalysed by fructose-bisphosphate aldolase, class II: fba.
9) From the product of step 7: D-Erythrose 4-phosphate + D-Fructose 6-phosphate <=> Sedoheptulose 7-phosphate + D-Glyceraldehyde 3-phosphate. Reaction R08575 (tal), as in step 2 of module M00007.
10) From the product of step 8: Sedoheptulose 1,7-bisphosphate => Sedoheptulose 7-phosphate. Reaction R01845.
11) Sedoheptulose 7-phosphate + D-Glyceraldehyde 3-phosphate <=> D-Ribose 5-phosphate + D-Xylulose 5-phosphate. Reaction R01641 (tktA), as in step 3 of module M00007.
12) D-Ribose 5-phosphate <=> D-Ribulose 5-phosphate. Reaction R01056 (rpiB), as in step 5 of module M00007.
13) From the product of step 11: D-Xylulose 5-phosphate <=> D-Ribulose 5-phosphate. Reaction R01529 (rep), as in step 4 of module M00007.
14) D-Ribulose 5-phosphate => D-Ribulose 1,5-bisphosphate. Reaction R01523.

[Reductive citrate cycle (Arnon-Buchanan cycle) (module M00173, partly present)]
1) Acetyl-CoA <=> Pyruvate. 2 Reduced ferredoxin + Acetyl-CoA + CO2 + 2 H+ <=> 2 Oxidized ferredoxin + Pyruvate + CoA (R01196, EC 1.2.7.1, 1.2.7.11). Catalysed by pyruvate ferredoxin oxidoreductase alpha subunit: porA_3 (NCTC13154_01466); pyruvate ferredoxin oxidoreductase beta subunit: porB (NCTC13154_01467); pyruvate ferredoxin oxidoreductase delta subunit: porD (NCTC13154_01465); pyruvate ferredoxin oxidoreductase gamma subunit: porC (NCTC13154_01464); 2-oxoglutarate/2-oxoacid ferredoxin oxidoreductase subunit alpha: oorA (NCTC13154_00747); 2-oxoglutarate/2-oxoacid ferredoxin oxidoreductase subunit beta: oorB (NCTC13154_00748). Alternatively: Pyruvate + CoA + Oxidized flavodoxin <=> Acetyl-CoA + CO2 + Reduced flavodoxin (R10866, EC 1.2.8.1). Catalysed by pyruvate synthase (flavodoxin) subunit B: porB; pyruvate synthase (flavodoxin) subunit C: porC; pyruvate synthase (flavodoxin) subunit D: porD.
2) Pyruvate => Phosphoenolpyruvate. ATP + Pyruvate + H2O <=> AMP + Phosphoenolpyruvate + Orthophosphate (R00199, EC 2.7.9.2). Catalysed by pyruvate, water dikinase: ppsA (NCTC13154_00780).
3) Phosphoenolpyruvate => Oxaloacetate. Reaction R00345.
Alternative to steps 2-3: Pyruvate => Oxaloacetate. ATP + Pyruvate + HCO3- <=> ADP + Orthophosphate + Oxaloacetate (R00344, EC 6.4.1.1). Catalysed by pyruvate carboxylase subunit A: cfiB (NCTC13154_01161); pyruvate carboxylase subunit B: pycB (NCTC13154_00860).
4) Oxaloacetate <=> (S)-Malate. (S)-Malate + NAD+ <=> Oxaloacetate + NADH + H+ (R00342, EC 1.1.1.37). Catalysed by malate dehydrogenase: mdh (NCTC13154_00745).
5) (S)-Malate <=> Fumarate. (S)-Malate <=> Fumarate + H2O (R01082, EC 4.2.1.2). Catalysed by fumarate hydratase, class II: fumC (NCTC13154_01334).
6) Fumarate <=> Succinate. Reaction R02164 or R00402.
7) Succinate <=> Succinyl-CoA. Reaction R00405.
8) Succinyl-CoA <=> 2-Oxoglutarate. 2 Reduced ferredoxin + Succinyl-CoA + CO2 + 2 H+ <=> 2 Oxidized ferredoxin + 2-Oxoglutarate + CoA (R01197, EC 1.2.7.11, 1.2.7.3). Catalysed by 2-oxoglutarate/2-oxoacid ferredoxin oxidoreductase subunit alpha: oorA; 2-oxoglutarate/2-oxoacid ferredoxin oxidoreductase subunit beta: oorB; 2-oxoglutarate ferredoxin oxidoreductase subunit delta: oorD (NCTC13154_00746); 2-oxoglutarate ferredoxin oxidoreductase subunit gamma: oorC (NCTC13154_00749).
9) 2-Oxoglutarate <=> Isocitrate. Reaction R00267 (icd), as in step 3 of module M00010.
10) Isocitrate => cis-Aconitate. Reaction R01900 (acnB), as in step 2 of module M00010.
11) cis-Aconitate => Citrate. Reaction R01325 (acnB), as in step 2 of module M00010.
12) Citrate => (3S)-Citryl-CoA. Reaction R01322.
13) (3S)-Citryl-CoA => Oxaloacetate + Acetyl-CoA. Reaction R00354.

[Glycolysis (Embden-Meyerhof pathway), glucose => pyruvate (module M00001, partly present)]
1) alpha-D-Glucose => alpha-D-Glucose 6-phosphate. Reaction R01786 or R02189 or R09085.
2) alpha-D-Glucose 6-phosphate <=> D-Fructose 6-phosphate (R13199, EC 5.3.1.9). Catalysed by glucose-6-phosphate isomerase: pgi (NCTC13154_00663).
3) D-Fructose 6-phosphate => D-Fructose 1,6-bisphosphate. Reaction R00756 or R05805.
4) D-Fructose 1,6-bisphosphate <=> Glycerone phosphate + D-Glyceraldehyde 3-phosphate. Reaction R01068 (fba), as in step 5 of module M00165.
5) Glycerone phosphate <=> D-Glyceraldehyde 3-phosphate. Reaction R01015 (tpiA), as in step 4 of module M00165.
6) D-Glyceraldehyde 3-phosphate <=> 3-Phospho-D-glyceroyl phosphate. Reaction R01061 or R01063.
7) 3-Phospho-D-glyceroyl phosphate <=> 3-Phospho-D-glycerate. Reaction R01512 (pgk), as in step 2 of module M00165.
8) 3-Phospho-D-glycerate <=> 2-Phospho-D-glycerate. 2-Phospho-D-glycerate <=> 3-Phospho-D-glycerate (R01518, EC 5.4.2.12). Catalysed by 2,3-bisphosphoglycerate-independent phosphoglycerate mutase: pgm (NCTC13154_00611).
9) 2-Phospho-D-glycerate <=> Phosphoenolpyruvate. 2-Phospho-D-glycerate <=> Phosphoenolpyruvate + H2O (R00658, EC 4.2.1.11). Catalysed by enolase 1/2/3: eno (NCTC13154_00432).
10) Phosphoenolpyruvate => Pyruvate. Reaction R00200.

[Serine biosynthesis, glycerate-3P => serine (module M00020, partly present)]
1) 3-Phospho-D-glycerate => 3-Phosphonooxypyruvate. 3-Phospho-D-glycerate + NAD+ <=> 3-Phosphonooxypyruvate + NADH + H+ (R01513, EC 1.1.1.95). Catalysed by D-3-phosphoglycerate dehydrogenase / 2-oxoglutarate reductase: serA (NCTC13154_00412).
2) 3-Phosphonooxypyruvate => O-Phospho-L-serine. Reaction R04173.
3) O-Phospho-L-serine => L-Serine. O-Phospho-L-serine + H2O <=> L-Serine + Orthophosphate (R00582, EC 3.1.3.3). Catalysed by phosphoserine phosphatase: serB (NCTC13154_00781).

[Further reactions]
Acetyl-CoA => Malonyl-CoA. ATP + Acetyl-CoA + HCO3- <=> ADP + Orthophosphate + Malonyl-CoA (R00742, EC 6.4.1.2). Catalysed by acetyl-CoA carboxylase, biotin carboxylase subunit: accC (NCTC13154_01473); acetyl-CoA carboxylase carboxyl transferase subunit alpha: accA (NCTC13154_00095); acetyl-CoA carboxylase carboxyl transferase subunit beta: accD (NCTC13154_01666); acetyl-CoA carboxylase biotin carboxyl carrier protein: accB (NCTC13154_01474).
Hydrogen peroxide => Oxygen. 2 Hydrogen peroxide <=> Oxygen + 2 H2O (R00009, EC 1.11.1.6). Catalysed by catalase: katA (NCTC13154_00193), katA1 (NCTC13154_00271).
Glycine => L-Serine. 5,10-Methylenetetrahydrofolate + Glycine + H2O <=> Tetrahydrofolate + L-Serine (R00945, EC 2.1.2.1). Catalysed by glycine hydroxymethyltransferase: glyA (NCTC13154_01060).
10-Formyltetrahydrofolate => 5,10-Methenyltetrahydrofolate. 5,10-Methenyltetrahydrofolate + H2O <=> 10-Formyltetrahydrofolate + H+ (R01655, EC 3.5.4.9). Catalysed by methylenetetrahydrofolate dehydrogenase (NADP+) / methenyltetrahydrofolate cyclohydrolase: folD (NCTC13154_01677).
5,10-Methenyltetrahydrofolate => 5,10-Methylenetetrahydrofolate. 5,10-Methylenetetrahydrofolate + NADP+ <=> 5,10-Methenyltetrahydrofolate + NADPH (R01220, EC 1.5.1.5). Catalysed by methylenetetrahydrofolate dehydrogenase (NADP+) / methenyltetrahydrofolate cyclohydrolase: folD.
(S)-Malate <=> Pyruvate + CO2. (S)-Malate + NADP+ <=> Pyruvate + CO2 + NADPH + H+ (R00216, EC 1.1.1.40). Catalysed by malate dehydrogenase (oxaloacetate-decarboxylating)(NADP+): maeB (NCTC13154_01254).
D-Ribose 5-phosphate <=> 5-Phospho-alpha-D-ribose 1-diphosphate. ATP + D-Ribose 5-phosphate <=> AMP + 5-Phospho-alpha-D-ribose 1-diphosphate (R01049, EC 2.7.6.1). Catalysed by ribose-phosphate pyrophosphokinase: prsA (NCTC13154_01152).
(S)-Malate => Oxaloacetate. (S)-Malate + Quinone <=> Oxaloacetate + Hydroquinone (R00361, EC 1.1.5.4). Catalysed by malate dehydrogenase (quinone): mqo (NCTC13154_00771).
(Z)-But-2-ene-1,2,3-tricarboxylate <=> (2S,3R)-3-Hydroxybutane-1,2,3-tricarboxylate. (2S,3R)-3-Hydroxybutane-1,2,3-tricarboxylate <=> (Z)-But-2-ene-1,2,3-tricarboxylate + H2O (R04425, EC 4.2.1.99). Catalysed by aconitate hydratase 2 / 2-methylisocitrate dehydratase: acnB.
alpha-D-Glucose 6-phosphate <=> beta-D-Fructose 6-phosphate (R02740, EC 5.3.1.9). Catalysed by glucose-6-phosphate isomerase: pgi.
L-Serine => Ammonia + Pyruvate. L-Serine <=> Pyruvate + Ammonia (R00220, EC 4.3.1.17, 4.3.1.19). Catalysed by L-serine dehydratase: sdaA (NCTC13154_01709); threonine dehydratase: cysK (NCTC13154_01374).
Formate => CO2. Formate + NAD+ <=> H+ + CO2 + NADH (R00519, EC 1.17.1.9). Catalysed by formate dehydrogenase major subunit: fdhF (NCTC13154_00754); formate dehydrogenase iron-sulfur subunit: fdhB_2 (NCTC13154_00755); formate dehydrogenase subunit gamma: fdhC (NCTC13154_00756).

[Modules complete in this genome]
Cysteine biosynthesis, serine => cysteine (M00021)
Citrate cycle, first carbon oxidation, oxaloacetate => 2-oxoglutarate (M00010)
PRPP biosynthesis, ribose-5P => PRPP (M00005)
Pentose phosphate pathway, non-oxidative phase, fructose-6P => ribose-5P (M00007)
Phosphate acetyltransferase-acetate kinase pathway, acetyl-CoA => acetate (M00579)
Pyruvate oxidation, pyruvate => acetyl-CoA (M00307)
